Glucocorticoid biosynthesis in Homo sapiens
Subsystem of Generic genome-scale metabolic model of Homo sapiens (WalhoutLab/eFPA), a genome-scale metabolic model of Homo sapiens. It holds 11 reactions and 8 genes.

- NAD+ + pregnenolone -> H+ + NADH + pregn-5-ene-3,20-dione in the cytosol. 3Beta-Hydroxy-Delta5-Steroid Dehydrogenase (EC 1.1.1.145), encoded by HSD3B1 or HSD3B2. PMID 2243100, 2770297, 1944309, 12832414.
- pregn-5-ene-3,20-dione -> progesterone in the cytosol. Steroid Delta-Isomerase (EC 5.3.3.1), encoded by HSD3B1 or HSD3B2. PMID 2243100, 2770297, 1944309, 12832414.
- H+ + NADPH + O2 + progesterone -> 17alpha-hydroxyprogesterone + H2O + NADP+ in the cytosol. Steroid 17Alpha-Monooxygenase (EC 1.14.99.9), encoded by CYP17A1. PMID 10406467.
- 17alpha-hydroxyprogesterone + NADPH + O2 -> 4-androstene-3,17-dione + acetate + H2O + NADP+ in the cytosol. HMR_1985 (EC 1.14.99.-), encoded by CYP17A1 or BCO2. PMID 7578007, 10049998.
- 17alpha-hydroxyprogesterone + H+ + NADPH + O2 -> 11-deoxycortisol + H2O + NADP+ in the cytosol. Steroid 21-Monooxygenase (EC 1.14.99.10), encoded by CYP21A2. PMID 3487786, 3038528.
- 17alpha-hydroxyprogesterone + NADPH + O2 <-> 4-androstene-3,17-dione + acetate + H2O + NADP+ in the endoplasmic reticulum. HMR_1987 (EC 1.14.99.-), encoded by CYP17A1 or BCO2. PMID 7578007, 10049998.
- 11-deoxycortisol + H+ + NADPH + O2 -> cortisol + H2O + NADP+ in the mitochondria. HMR_1995 (EC 1.14.15.4), encoded by CYP11B1 or CYP11B2. PMID 2592361, 1741400, 9536209.
- cortisol + H+ + 2 NADPH + O2 -> 11beta-hydroxyandrost-4-ene-3,17-dione + acetate + 2 H2O + 2 NADP+ in the mitochondria. HMR_2000 (EC 1.14.15.4, 1.14.99.-), encoded by CYP17A1 or CYP11B1 or CYP11B2 or BCO2. PMID 10049998.
- cortisol + NADP+ -> cortisone + H+ + NADPH in the cytosol. 11Beta-Hydroxysteroid Dehydrogenase (EC 1.1.1.146), encoded by HSD11B1. PMID 1885595.
- cortisol + H+ + 2 NADPH + O2 -> 11beta-hydroxyandrost-4-ene-3,17-dione + acetate + 2 H2O + 2 NADP+ in the cytosol. HMR_1999 (EC 1.14.15.4, 1.14.99.9), encoded by CYP17A1 or CYP11B1 or CYP11B2 or BCO2. PMID 10049998.
- cortisol + H+ + 2 NADPH + O2 -> 11beta-hydroxyandrost-4-ene-3,17-dione + acetate + 2 H2O + 2 NADP+ in the endoplasmic reticulum. HMR_2001 (EC 1.14.15.4, 1.14.99.-), encoded by CYP17A1 or CYP11B1 or CYP11B2 or BCO2. PMID 10049998.